Path2Models BMID000000140433: genome-scale metabolic model of Brachyspira pilosicoli (strain ATCC BAA-1826 / 95/1000)
Generated automatically from KEGG and MetaCyc with the SuBliMinaL Toolbox for the Path2Models project (PMID 24180668). The file also holds 1405 placeholder transport steps without genes, one for each metabolite, which are not listed.

The model has 1320 reactions, 2747 metabolites and 909 genes. Metabolites by compartment: intracellular 1357, extracellular 1357, biomass 33.
The model assigns no subsystems; reactions are grouped by the KEGG pathway of their KEGG reaction, so a group may be only a fragment of its pathway. Arrows are two-way because the pipeline did not curate directions.

Subsystems (reactions, genes):
- Reactions with no subsystem: 461, 286
- Purine metabolism: 77, 86
- Pyrimidine metabolism: 61, 63
- Glycolysis / Gluconeogenesis: 44, 55
- Pyruvate metabolism: 39, 45
- Amino sugar and nucleotide sugar metabolism: 39, 57
- Arginine and proline metabolism: 36, 39
- Cysteine and methionine metabolism: 31, 35
- Glycine, serine and threonine metabolism: 28, 38
- Phenylalanine, tyrosine and tryptophan biosynthesis: 28, 26
- Methane metabolism: 27, 34
- Fatty acid biosynthesis: 27, 12
- Aminoacyl-tRNA biosynthesis: 27, 47
- Galactose metabolism: 26, 19
- Valine, leucine and isoleucine biosynthesis: 25, 16
- Alanine, aspartate and glutamate metabolism: 24, 34
- One carbon pool by folate: 24, 22
- Carbon fixation pathways in prokaryotes: 23, 41
- Pentose phosphate pathway: 22, 31
- Fructose and mannose metabolism: 22, 30
- Citrate cycle (TCA cycle): 22, 25
- Carbon fixation in photosynthetic organisms: 20, 30
- Glyoxylate and dicarboxylate metabolism: 20, 28
- Starch and sucrose metabolism: 19, 19
- Pantothenate and CoA biosynthesis: 19, 22
- Butanoate metabolism: 18, 21
- Terpenoid backbone biosynthesis: 17, 23
- Lysine biosynthesis: 17, 23
- Lipopolysaccharide biosynthesis: 17, 20
- Nicotinate and nicotinamide metabolism: 17, 14
- Folate biosynthesis: 15, 10
- Peptidoglycan biosynthesis: 14, 22
- Valine, leucine and isoleucine degradation: 13, 14
- Glycerophospholipid metabolism: 13, 18
- Glycerolipid metabolism: 12, 16
- Porphyrin and chlorophyll metabolism: 12, 10
- Pentose and glucuronate interconversions: 11, 12
- Propanoate metabolism: 11, 19
- Histidine metabolism: 11, 6
- Glutathione metabolism: 11, 9
- Biotin metabolism: 11, 11
- Benzoate degradation: 10, 11
- Thiamine metabolism: 10, 12
- Riboflavin metabolism: 10, 8
- Fatty acid degradation: 9, 25
- Vitamin B6 metabolism: 9, 4
- Nitrogen metabolism: 8, 11
- Tyrosine metabolism: 8, 15
- Selenocompound metabolism: 8, 12
- Tryptophan metabolism: 7, 8
- beta-Alanine metabolism: 7, 6
- Phenylalanine metabolism: 7, 18
- Chloroalkane and chloroalkene degradation: 7, 8
- Lysine degradation: 6, 9
- D-Glutamine and D-glutamate metabolism: 6, 15
- Streptomycin biosynthesis: 6, 7
- Steroid degradation: 6, 0
- Inositol phosphate metabolism: 5, 4
- Biosynthesis of unsaturated fatty acids: 5, 6
- Taurine and hypotaurine metabolism: 5, 10
- C5-Branched dibasic acid metabolism: 5, 7
- Sphingolipid metabolism: 5, 5
- Ascorbate and aldarate metabolism: 4, 9
- Arachidonic acid metabolism: 4, 4
- Fatty acid elongation: 3, 7
- Cyanoamino acid metabolism: 3, 4
- Ubiquinone and other terpenoid-quinone biosynthesis: 3, 3
- Xylene degradation: 3, 3
- Aminobenzoate degradation: 3, 3
- Glucosinolate biosynthesis: 3, 1
- alpha-Linolenic acid metabolism: 3, 3
- Sulfur metabolism: 2, 4
- Penicillin and cephalosporin biosynthesis: 2, 2
- Novobiocin biosynthesis: 2, 4
- Isoquinoline alkaloid biosynthesis: 2, 2
- Tropane, piperidine and pyridine alkaloid biosynthesis: 2, 4
- Dioxin degradation: 2, 2
- Phosphonate and phosphinate metabolism: 2, 2
- D-Alanine metabolism: 2, 4
- Butirosin and neomycin biosynthesis: 2, 2
- Polyketide sugar unit biosynthesis: 2, 3
- Naphthalene degradation: 2, 3
- Atrazine degradation: 2, 2
- Steroid biosynthesis: 2, 1
- Carotenoid biosynthesis: 2, 2
- Sesquiterpenoid and triterpenoid biosynthesis: 2, 1
- Retinol metabolism: 2, 1
- Styrene degradation: 2, 2
- Synthesis and degradation of ketone bodies: 1, 3
- Caprolactam degradation: 1, 5
- Biosynthesis of vancomycin group antibiotics: 1, 1
- Nitrotoluene degradation: 1, 3
- Zeatin biosynthesis: 1, 1
- N-Glycan biosynthesis: 1, 3
- Biosynthesis of ansamycins: 1, 2
- Limonene and pinene degradation: 1, 1
- Bisphenol degradation: 1, 1
- Polycyclic aromatic hydrocarbon degradation: 1, 0
- Biosynthesis of type II polyketide products: 1, 1
- Benzoxazinoid biosynthesis: 1, 1
- Chlorocyclohexane and chlorobenzene degradation: 1, 3
- Primary bile acid biosynthesis: 1, 1

Biomass reaction BIOMASS_REACTION: glycine + L-tyrosine zwitterion + L-aspartate(1-) + L-lysinium(1+) + L-threonine zwitterion + L-isoleucine zwitterion + L-leucine zwitterion + L-valine zwitterion + L-argininium(1+) + L-asparagine zwitterion + glutamate(1-) + L-glutamine zwitterion + L-proline + L-histidine zwitterion + L-alanine zwitterion + L-serine + L-cysteine zwitterion + L-methionine zwitterion + L-phenylalanine + L-tryptophan zwitterion + AMP + GMP(3-) + CMP + UMP(2-) + dAMP + dGMP(2-) + dCMP(2-) + dTMP + glycogen + ATP => ADP + phosphate + biomass